Pathway: Metabolic pathways - Pseudomonas protegens CHA0 (part 4 of 10)
KEGG pathway pprc01100
Organism: Pseudomonas protegens CHA0 (Prokaryotes > Bacteria > other Gammaproteobacteria > Pseudomonas)
Projected from a reference pathway through KEGG orthologs, so not all of it need apply to this organism.

## Und-P-alpha-L-Ara4N biosynthesis, UDP-Glc => UDP-L-Ara4FN => Und-P-alpha-L-Ara4N (module M00761, complete in this genome)
Step 4: UDP-L-Ara4N <=> UDP-L-Ara4FN. 10-Formyltetrahydrofolate + UDP-L-Ara4N <=> Tetrahydrofolate + UDP-L-Ara4FN (R07660, EC 2.1.2.13). Catalysed by UDP-4-amino-4-deoxy-L-arabinose formyltransferase / UDP-glucuronic acid dehydrogenase (UDP-4-keto-hexauronic acid decarboxylating): arnA.
Step 5: UDP-L-Ara4FN <=> Undecaprenyl phosphate alpha-L-Ara4FN. UDP-L-Ara4FN + di-trans,poly-cis-Undecaprenyl phosphate <=> Undecaprenyl phosphate alpha-L-Ara4FN + UDP (R07661, EC 2.4.2.53). Catalysed by undecaprenyl-phosphate 4-deoxy-4-formamido-L-arabinose transferase: arnC (PFLCHA0_c30720).
Step 6: Undecaprenyl phosphate alpha-L-Ara4FN <=> Undecaprenyl phosphate alpha-L-Ara4N. Undecaprenyl phosphate alpha-L-Ara4FN + H2O <=> Undecaprenyl phosphate alpha-L-Ara4N + Formate (R07662, EC 3.5.1.-). Catalysed by undecaprenyl phosphate-alpha-L-ara4FN deformylase: arnD (PFLCHA0_c30740).

## Adenine ribonucleotide degradation, AMP => Urate (module M00958, complete in this genome)
Step 1: AMP <=> IMP. Reaction R00181. No gene is listed for this step.
Step 2: IMP <=> Inosine. IMP + H2O <=> Inosine + Orthophosphate (R01126, EC 3.1.3.5, 3.1.3.-). Catalysed by 5'-nucleotidase: yhcR (PFLCHA0_c10140), PFLCHA0_c43360; 5'/3'-nucleotidase: surE (PFLCHA0_c12250); GMP/IMP 5'-nucleotidase: PFLCHA0_c03020.
Step 3: From the substrate of step 1: AMP <=> Adenosine. AMP + H2O <=> Adenosine + Orthophosphate (R00183, EC 3.1.3.5). Catalysed by 5'-nucleotidase: yhcR, PFLCHA0_c43360; 5'/3'-nucleotidase: surE.
Step 4: Adenosine <=> Inosine. Adenosine + H2O <=> Inosine + Ammonia (R01560, EC 3.5.4.4). Catalysed by purine-nucleoside/S-methyl-5'-thioadenosine phosphorylase / adenosine deaminase: PFLCHA0_c51610, PFLCHA0_c52790.
Step 5: Inosine <=> Hypoxanthine. Inosine + Orthophosphate <=> Hypoxanthine + alpha-D-Ribose 1-phosphate (R01863, EC 2.4.2.1). Catalysed by purine-nucleoside/S-methyl-5'-thioadenosine phosphorylase / adenosine deaminase: PFLCHA0_c51610, PFLCHA0_c52790; purine/pyrimidine-nucleoside phosphorylase: PFLCHA0_c42640.
Step 6: Hypoxanthine <=> Xanthine. Hypoxanthine + NAD+ + H2O <=> Xanthine + NADH + H+ (R01768, EC 1.17.1.4). Catalysed by xanthine dehydrogenase small subunit: hcrC (PFLCHA0_c19300); xanthine dehydrogenase large subunit: xdhA (PFLCHA0_c19290).
Step 7: Xanthine <=> Urate. Xanthine + NAD+ + H2O <=> Urate + NADH + H+ (R02103, EC 1.17.1.4). Catalysed by xanthine dehydrogenase small subunit: hcrC; xanthine dehydrogenase large subunit: xdhA.

## Guanine ribonucleotide biosynthesis, IMP => GDP,GTP (module M00050, complete in this genome)
Step 1: IMP <=> Xanthosine 5'-phosphate. IMP + NAD+ + H2O <=> Xanthosine 5'-phosphate + NADH + H+ (R01130, EC 1.1.1.205). Catalysed by IMP dehydrogenase: guaB (PFLCHA0_c49250).
Step 2: Xanthosine 5'-phosphate <=> GMP. ATP + Xanthosine 5'-phosphate + Ammonia <=> AMP + Diphosphate + GMP (R01230, EC 6.3.5.2). Catalysed by GMP synthase (glutamine-hydrolysing): guaA (PFLCHA0_c49240). Alternatively: ATP + Xanthosine 5'-phosphate + L-Glutamine + H2O <=> AMP + Diphosphate + GMP + L-Glutamate (R01231, EC 6.3.5.2). Catalysed by GMP synthase (glutamine-hydrolysing): guaA.
Step 3: GMP <=> GDP. ATP + GMP <=> ADP + GDP (R00332, EC 2.7.4.8). Catalysed by guanylate kinase: gmk (PFLCHA0_c60200).
Step 4: GDP <=> GTP. ATP + GDP <=> ADP + GTP (R00330, EC 2.7.4.6). Catalysed by nucleoside-diphosphate kinase: ndk.

## Pyrimidine ribonucleotide biosynthesis, UMP => UDP/UTP,CDP/CTP (module M00052, complete in this genome)
Step 1: UMP <=> UDP. ATP + UMP <=> ADP + UDP (R00158, EC 2.7.4.22). Catalysed by uridylate kinase: pyrH (PFLCHA0_c11980).
Step 2: UDP <=> UTP. ATP + UDP <=> ADP + UTP (R00156, EC 2.7.4.6). Catalysed by nucleoside-diphosphate kinase: ndk.
Step 3: UTP <=> CTP. ATP + UTP + Ammonia <=> ADP + Orthophosphate + CTP (R00571, EC 6.3.4.2). Catalysed by CTP synthase: pyrG1 (PFLCHA0_c12150). Alternatively: ATP + UTP + L-Glutamine + H2O <=> ADP + Orthophosphate + CTP + L-Glutamate (R00573, EC 6.3.4.2). Catalysed by CTP synthase: pyrG1.
Step 4: CTP <=> CDP. ATP + CDP <=> ADP + CTP (R00570, EC 2.7.4.6). Catalysed by nucleoside-diphosphate kinase: ndk.

## Tyrosine degradation, tyrosine => homogentisate (module M00044, complete in this genome)
Step 1: L-Tyrosine <=> 3-(4-Hydroxyphenyl)pyruvate. L-Tyrosine + 2-Oxoglutarate <=> 3-(4-Hydroxyphenyl)pyruvate + L-Glutamate (R00734, EC 2.6.1.1, 2.6.1.57, 2.6.1.9). Catalysed by aspartate aminotransferase: PFLCHA0_c21800; aspartate aminotransferase: phhC (PFLCHA0_c16460); histidinol-phosphate aminotransferase: hisC1, hisC2; aromatic-amino-acid transaminase: aspC1 (PFLCHA0_c20940).
Step 2: 3-(4-Hydroxyphenyl)pyruvate <=> Homogentisate. 3-(4-Hydroxyphenyl)pyruvate + Oxygen <=> Homogentisate + CO2 (R02521, EC 1.13.11.27). Catalysed by 4-hydroxyphenylpyruvate dioxygenase: hpd (PFLCHA0_c34170).
Step 3: Homogentisate <=> 4-Maleylacetoacetate. Homogentisate + Oxygen <=> 4-Maleylacetoacetate (R02519, EC 1.13.11.5). Catalysed by homogentisate 1,2-dioxygenase: hmgA (PFLCHA0_c09830).
Step 4: 4-Maleylacetoacetate <=> 4-Fumarylacetoacetate (R03181, EC 5.2.1.2). Catalysed by maleylacetoacetate isomerase: maiA (PFLCHA0_c09850).
Step 5: 4-Fumarylacetoacetate <=> Acetoacetate + Fumarate. Acetoacetate + Fumarate <=> 4-Fumarylacetoacetate + H2O (R01364, EC 3.7.1.2). Catalysed by fumarylacetoacetase: fahA (PFLCHA0_c09840).

## NAD biosynthesis, aspartate => quinolinate => NAD (module M00115, complete in this genome)
Step 1: L-Aspartate <=> Iminoaspartate. L-Aspartate + Oxygen <=> Iminoaspartate + Hydrogen peroxide (R00481, EC 1.4.3.16). Catalysed by L-aspartate oxidase: nadB (PFLCHA0_c14830).
Step 2: Iminoaspartate <=> Quinolinate. Quinolinate + 2 H2O + Orthophosphate <=> Iminoaspartate + Glycerone phosphate (R04292, EC 2.5.1.72). Catalysed by quinolinate synthase: nadA (PFLCHA0_c47210).
Step 3: Quinolinate <=> Nicotinate D-ribonucleotide. Nicotinate D-ribonucleotide + Diphosphate + CO2 <=> Quinolinate + 5-Phospho-alpha-D-ribose 1-diphosphate (R03348, EC 2.4.2.19). Catalysed by nicotinate-nucleotide pyrophosphorylase (carboxylating): nadC (PFLCHA0_c08650).
Step 4: Nicotinate D-ribonucleotide <=> Deamino-NAD+. ATP + Nicotinate D-ribonucleotide <=> Diphosphate + Deamino-NAD+ (R03005, EC 2.7.7.18). Catalysed by nicotinate-nucleotide adenylyltransferase: PFLCHA0_c25250, nadD (PFLCHA0_c54250).
Step 5: Deamino-NAD+ <=> NAD+. ATP + Deamino-NAD+ + Ammonia <=> AMP + Diphosphate + NAD+ (R00189, EC 6.3.1.5). Catalysed by NAD+ synthase: nadE1 (PFLCHA0_c06000), nadE2 (PFLCHA0_c25280).

## Coenzyme A biosynthesis, pantothenate => CoA (module M00120, complete in this genome)
Step 1: Pantothenate <=> D-4'-Phosphopantothenate. ATP + Pantothenate <=> ADP + D-4'-Phosphopantothenate (R03018, EC 2.7.1.33). Catalysed by type I pantothenate kinase: coaA (PFLCHA0_c58860).
Step 2: D-4'-Phosphopantothenate <=> (R)-4'-Phosphopantothenoyl-L-cysteine. CTP + D-4'-Phosphopantothenate + L-Cysteine <=> CMP + Diphosphate + (R)-4'-Phosphopantothenoyl-L-cysteine (R04231, EC 6.3.2.5). Catalysed by phosphopantothenoylcysteine decarboxylase / phosphopantothenate---cysteine ligase: coaBC (PFLCHA0_c60110).
Step 3: (R)-4'-Phosphopantothenoyl-L-cysteine <=> Pantetheine 4'-phosphate. (R)-4'-Phosphopantothenoyl-L-cysteine <=> Pantetheine 4'-phosphate + CO2 (R03269, EC 4.1.1.36). Catalysed by phosphopantothenoylcysteine decarboxylase / phosphopantothenate---cysteine ligase: coaBC.
Step 4: Pantetheine 4'-phosphate <=> Dephospho-CoA. ATP + Pantetheine 4'-phosphate <=> Diphosphate + Dephospho-CoA (R03035, EC 2.7.7.3). Catalysed by pantetheine-phosphate adenylyltransferase: coaD (PFLCHA0_c58220).
Step 5: Dephospho-CoA <=> CoA. ATP + Dephospho-CoA <=> ADP + CoA (R00130, EC 2.7.1.24). Catalysed by dephospho-CoA kinase: coaE (PFLCHA0_c52620).

## Biotin biosynthesis, pimeloyl-ACP/CoA => biotin (module M00123, complete in this genome)
Step 1: Pimeloyl-[acyl-carrier protein] <=> 8-Amino-7-oxononanoate. Pimeloyl-[acyl-carrier protein] + L-Alanine <=> 8-Amino-7-oxononanoate + Acyl-carrier protein + CO2 (R10124, EC 2.3.1.47). Catalysed by 8-amino-7-oxononanoate synthase: bioF (PFLCHA0_c56430).
Step 2: New starting compound: Pimeloyl-CoA <=> 8-Amino-7-oxononanoate. Pimeloyl-CoA + L-Alanine <=> 8-Amino-7-oxononanoate + CoA + CO2 (R03210, EC 2.3.1.47). Catalysed by 8-amino-7-oxononanoate synthase: bioF.
Step 3: 8-Amino-7-oxononanoate <=> 7,8-Diaminononanoate. S-Adenosyl-L-methionine + 8-Amino-7-oxononanoate <=> S-Adenosyl-4-methylthio-2-oxobutanoate + 7,8-Diaminononanoate (R03231, EC 2.6.1.62). Catalysed by adenosylmethionine---8-amino-7-oxononanoate aminotransferase: bioA (PFLCHA0_c57590).
Step 4: 7,8-Diaminononanoate <=> Dethiobiotin. ATP + 7,8-Diaminononanoate + CO2 <=> ADP + Orthophosphate + Dethiobiotin (R03182, EC 6.3.3.3). Catalysed by dethiobiotin synthetase: bioD (PFLCHA0_c56400).
Step 5: Dethiobiotin <=> Biotin. Dethiobiotin + Sulfur donor + 2 S-Adenosyl-L-methionine + 2 e- + 2 H+ <=> Biotin + 2 L-Methionine + 2 5'-Deoxyadenosine (R01078, EC 2.8.1.6). Catalysed by biotin synthase: bioB (PFLCHA0_c56440).

## Homoprotocatechuate degradation, homoprotocatechuate => 2-oxohept-3-enedioate (module M00533, complete in this genome)
Step 1: 3,4-Dihydroxyphenylacetate <=> 2-Hydroxy-5-carboxymethylmuconate semialdehyde. 3,4-Dihydroxyphenylacetate + Oxygen <=> 2-Hydroxy-5-carboxymethylmuconate semialdehyde (R03303, EC 1.13.11.15). Catalysed by 3,4-dihydroxyphenylacetate 2,3-dioxygenase: hpcB (PFLCHA0_c34030).
Step 2: 2-Hydroxy-5-carboxymethylmuconate semialdehyde <=> 5-Carboxymethyl-2-hydroxymuconate. 2-Hydroxy-5-carboxymethylmuconate semialdehyde + NAD+ + H2O <=> 5-Carboxymethyl-2-hydroxymuconate + NADH + H+ (R04418, EC 1.2.1.60). Catalysed by 5-carboxymethyl-2-hydroxymuconic-semialdehyde dehydrogenase: hpcC (PFLCHA0_c34020).
Step 3: 5-Carboxymethyl-2-hydroxymuconate <=> 5-Carboxy-2-oxohept-3-enedioate (R04379, EC 5.3.3.10). Catalysed by 5-carboxymethyl-2-hydroxymuconate isomerase: PFLCHA0_c15250, hpcD (PFLCHA0_c34040).
Step 4: 5-Carboxy-2-oxohept-3-enedioate <=> 2-Hydroxyhepta-2,4-dienedioate. 5-Carboxy-2-oxohept-3-enedioate <=> 2-Hydroxyhepta-2,4-dienedioate + CO2 (R04380, EC 4.1.1.68). Catalysed by 5-oxopent-3-ene-1,2,5-tricarboxylate decarboxylase / 2-hydroxyhepta-2,4-diene-1,7-dioate isomerase: hpaG1 (PFLCHA0_c34000), hpaG2 (PFLCHA0_c34010).
Step 5: 2-Hydroxyhepta-2,4-dienedioate <=> 2-Oxohept-3-enedioate. 2-Oxohept-3-enedioate <=> 2-Hydroxyhepta-2,4-dienedioate (R04134, EC 5.3.3.-). Catalysed by 5-oxopent-3-ene-1,2,5-tricarboxylate decarboxylase / 2-hydroxyhepta-2,4-diene-1,7-dioate isomerase: hpaG1, hpaG2.

## Arginine succinyltransferase pathway, arginine => glutamate (module M00879, complete in this genome)
Step 1: L-Arginine <=> N2-Succinyl-L-arginine. Succinyl-CoA + L-Arginine <=> CoA + N2-Succinyl-L-arginine (R00832, EC 2.3.1.109). Catalysed by arginine N-succinyltransferase: aruG1 (PFLCHA0_c23030), astA1 (PFLCHA0_c23040), aruG2 (PFLCHA0_c30830), aruG3 (PFLCHA0_c45850), astA2 (PFLCHA0_c45860).
Step 2: N2-Succinyl-L-arginine <=> N2-Succinyl-L-ornithine. N2-Succinyl-L-arginine + 2 H2O <=> N2-Succinyl-L-ornithine + CO2 + 2 Ammonia (R04189, EC 3.5.3.23). Catalysed by succinylarginine dihydrolase: astB (PFLCHA0_c45830).
Step 3: N2-Succinyl-L-ornithine <=> N-Succinyl-L-glutamate 5-semialdehyde. N2-Succinyl-L-ornithine + 2-Oxoglutarate <=> N-Succinyl-L-glutamate 5-semialdehyde + L-Glutamate (R04217, EC 2.6.1.81). Catalysed by succinylornithine aminotransferase: argD2 (PFLCHA0_c45870).
Step 4: N-Succinyl-L-glutamate 5-semialdehyde <=> N-Succinyl-L-glutamate. N-Succinyl-L-glutamate 5-semialdehyde + NAD+ + H2O <=> N-Succinyl-L-glutamate + NADH + H+ (R05049, EC 1.2.1.71). Catalysed by succinylglutamic semialdehyde dehydrogenase: astD (PFLCHA0_c45840).
Step 5: N-Succinyl-L-glutamate <=> L-Glutamate. N-Succinyl-L-glutamate + H2O <=> L-Glutamate + Succinate (R00411, EC 3.5.1.96). Catalysed by succinylglutamate desuccinylase: astE (PFLCHA0_c45810).

## Molybdenum cofactor biosynthesis, GTP => molybdenum cofactor (module M00880, complete in this genome)
Step 1: GTP <=> (8S)-3',8-Cyclo-7,8-dihydroguanosine 5'-triphosphate. GTP + S-Adenosyl-L-methionine + Reduced acceptor <=> (8S)-3',8-Cyclo-7,8-dihydroguanosine 5'-triphosphate + 5'-Deoxyadenosine + L-Methionine + Acceptor (R09394, EC 4.1.99.22). Catalysed by GTP 3',8-cyclase: moaA1 (PFLCHA0_c18410), moaA2 (PFLCHA0_c37740).
Step 2: (8S)-3',8-Cyclo-7,8-dihydroguanosine 5'-triphosphate <=> Precursor Z. (8S)-3',8-Cyclo-7,8-dihydroguanosine 5'-triphosphate + H2O <=> Precursor Z + Diphosphate (R11372, EC 4.6.1.17). Catalysed by cyclic pyranopterin monophosphate synthase: moaC1 (PFLCHA0_c10580), moaC2 (PFLCHA0_c37720).
Step 3: Precursor Z <=> Molybdopterin. Precursor Z + 2 Thiocarboxy-[sulfur-carrier protein] <=> Molybdopterin + 2 Sulfur-carrier protein (R09395, EC 2.8.1.12). Catalysed by molybdopterin synthase catalytic subunit: moaE1 (PFLCHA0_c10600), moaE2 (PFLCHA0_c37700).
Step 4: Molybdopterin <=> Adenylated molybdopterin. ATP + Molybdopterin <=> Diphosphate + Adenylated molybdopterin (R09726, EC 2.7.7.75). Catalysed by molybdopterin adenylyltransferase: moaB1 (PFLCHA0_c37660), moaB2 (PFLCHA0_c42850).
Step 5: Adenylated molybdopterin <=> Molybdoenzyme molybdenum cofactor. Adenylated molybdopterin + Molybdate <=> Molybdoenzyme molybdenum cofactor + AMP + H2O (R09735, EC 2.10.1.1). Catalysed by molybdopterin molybdotransferase: moeA1 (PFLCHA0_c37650), moeA2 (PFLCHA0_c42840).

## Adenine ribonucleotide biosynthesis, IMP => ADP,ATP (module M00049, complete in this genome)
Step 1: IMP <=> N6-(1,2-Dicarboxyethyl)-AMP. GTP + IMP + L-Aspartate <=> GDP + Orthophosphate + N6-(1,2-Dicarboxyethyl)-AMP (R01135, EC 6.3.4.4). Catalysed by adenylosuccinate synthase: purA (PFLCHA0_c05800).
Step 2: N6-(1,2-Dicarboxyethyl)-AMP <=> AMP. N6-(1,2-Dicarboxyethyl)-AMP <=> Fumarate + AMP (R01083, EC 4.3.2.2). Catalysed by adenylosuccinate lyase: purB.
Step 3: AMP <=> ADP. ATP + AMP <=> 2 ADP (R00127, EC 2.7.4.3). Catalysed by adenylate kinase: adk (PFLCHA0_c11680).
Step 4: ADP <=> ATP. ATP + NDP <=> ADP + Nucleoside triphosphate (R00331, EC 2.7.4.6). Catalysed by nucleoside-diphosphate kinase: ndk.

## CMP-KDO biosynthesis, ribulose-5P => CMP-KDO (module M00063, complete in this genome)
Step 1: D-Ribulose 5-phosphate <=> D-Arabinose 5-phosphate. D-Arabinose 5-phosphate <=> D-Ribulose 5-phosphate (R01530, EC 5.3.1.13). Catalysed by arabinose-5-phosphate isomerase: kdsD (PFLCHA0_c09340).
Step 2: D-Arabinose 5-phosphate <=> 3-Deoxy-D-manno-octulosonate 8-phosphate. 3-Deoxy-D-manno-octulosonate 8-phosphate + Orthophosphate <=> Phosphoenolpyruvate + D-Arabinose 5-phosphate + H2O (R03254, EC 2.5.1.55). Catalysed by 2-dehydro-3-deoxyphosphooctonate aldolase (KDO 8-P synthase): kdsA (PFLCHA0_c12160).
Step 3: 3-Deoxy-D-manno-octulosonate 8-phosphate <=> 3-Deoxy-D-manno-octulosonate. 3-Deoxy-D-manno-octulosonate 8-phosphate + H2O <=> 3-Deoxy-D-manno-octulosonate + Orthophosphate (R03350, EC 3.1.3.45). Catalysed by 3-deoxy-D-manno-octulosonate 8-phosphate phosphatase (KDO 8-P phosphatase): kdsC (PFLCHA0_c09330).
Step 4: 3-Deoxy-D-manno-octulosonate <=> CMP-3-deoxy-D-manno-octulosonate. CTP + 3-Deoxy-D-manno-octulosonate <=> Diphosphate + CMP-3-deoxy-D-manno-octulosonate (R03351, EC 2.7.7.38). Catalysed by 3-deoxy-manno-octulosonate cytidylyltransferase (CMP-KDO synthetase): kdsB (PFLCHA0_c18170).

## Entner-Doudoroff pathway, glucose-6P => glyceraldehyde-3P + pyruvate (module M00008, complete in this genome)
Step 1: beta-D-Glucose 6-phosphate <=> D-Glucono-1,5-lactone 6-phosphate. Reaction R02736 (zwf1, zwf2), as in step 1 of module M00004.
Step 2: D-Glucono-1,5-lactone 6-phosphate <=> 6-Phospho-D-gluconate. Reaction R02035 (pgl, PFLCHA0_c33060), as in step 2 of module M00004.
Step 3: 6-Phospho-D-gluconate <=> 2-Dehydro-3-deoxy-6-phospho-D-gluconate. 6-Phospho-D-gluconate <=> 2-Dehydro-3-deoxy-6-phospho-D-gluconate + H2O (R02036, EC 4.2.1.12). Catalysed by phosphogluconate dehydratase: edd (PFLCHA0_c46970).
Step 4: 2-Dehydro-3-deoxy-6-phospho-D-gluconate <=> D-Glyceraldehyde 3-phosphate + Pyruvate (R05605, EC 4.1.2.14). Catalysed by 2-dehydro-3-deoxyphosphogluconate aldolase / (4S)-4-hydroxy-2-oxoglutarate aldolase: eda (PFLCHA0_c46820).

## Assimilatory sulfate reduction, sulfate => H2S (module M00176, complete in this genome)
Step 1: Sulfate <=> Adenylyl sulfate. ATP + Sulfate <=> Diphosphate + Adenylyl sulfate (R00529, EC 2.7.7.4). Catalysed by bifunctional enzyme CysN/CysC: cysNC (PFLCHA0_c09510); sulfate adenylyltransferase subunit 2: cysD (PFLCHA0_c09500).
Step 2: Adenylyl sulfate <=> 3'-Phosphoadenylyl sulfate. ATP + Adenylyl sulfate <=> ADP + 3'-Phosphoadenylyl sulfate (R00509, EC 2.7.1.25). Catalysed by adenylylsulfate kinase: nodQ (PFLCHA0_c05380); bifunctional enzyme CysN/CysC: cysNC.
Step 3: 3'-Phosphoadenylyl sulfate <=> Sulfite. Thioredoxin + 3'-Phosphoadenylyl sulfate <=> Thioredoxin disulfide + Sulfite + Adenosine 3',5'-bisphosphate (R02021, EC 1.8.4.8). Catalysed by phosphoadenosine phosphosulfate reductase: cysH (PFLCHA0_c18850).
Step 4: Sulfite <=> Hydrogen sulfide. Hydrogen sulfide + 3 NADP+ + 3 H2O <=> Sulfite + 3 NADPH + 3 H+ (R00858, EC 1.8.1.2). Catalysed by sulfite reductase (NADPH) flavoprotein alpha-component: cysJ (PFLCHA0_c08770); sulfite reductase (NADPH) hemoprotein beta-component: sir11 (PFLCHA0_c28920), sir12 (PFLCHA0_c37080).

## Glycine cleavage system (module M00621, complete in this genome)
Step 1: Glycine + Lipoylprotein <=> [Protein]-S8-aminomethyldihydrolipoyllysine + CO2 (R03425, EC 1.4.4.2). Catalysed by glycine cleavage system P protein (glycine dehydrogenase): gcvP1 (PFLCHA0_c47160), gcvP2 (PFLCHA0_c59140).
Step 2: [Protein]-S8-aminomethyldihydrolipoyllysine + Tetrahydrofolate <=> Dihydrolipoylprotein + 5,10-Methylenetetrahydrofolate + Ammonia (R04125, EC 2.1.2.10). Catalysed by glycine cleavage system T protein (aminomethyltransferase): gcvT1 (PFLCHA0_c47180), gcvT2 (PFLCHA0_c59170).
Step 3: Dihydrolipoylprotein <=> Lipoylprotein. Dihydrolipoylprotein + NAD+ <=> Lipoylprotein + NADH + H+ (R03815, EC 1.8.1.4). Catalysed by dihydrolipoyl dehydrogenase: lpd, lpdG, lpdV.
Step 4: From the substrate of step 2: Glycine + Tetrahydrofolate <=> Ammonia + 5,10-Methylenetetrahydrofolate. Glycine + Tetrahydrofolate + NAD+ <=> 5,10-Methylenetetrahydrofolate + Ammonia + CO2 + NADH + H+ (R01221, EC 1.4.1.27). Catalysed by glycine cleavage system P protein (glycine dehydrogenase): gcvP1, gcvP2; dihydrolipoyl dehydrogenase: lpd, lpdG, lpdV; glycine cleavage system T protein (aminomethyltransferase): gcvT1, gcvT2; glycine cleavage system H protein: gcvH1 (PFLCHA0_c47150), gcvH2 (PFLCHA0_c59160).

## Catechol ortho-cleavage, catechol => 3-oxoadipate (module M00568, complete in this genome)
Step 1: Catechol <=> cis,cis-Muconate. Catechol + Oxygen <=> cis,cis-Muconate (R00817, EC 1.13.11.1). Catalysed by catechol 1,2-dioxygenase: catA (PFLCHA0_c39180).
Step 2: cis,cis-Muconate <=> (S)-5-Oxo-2,5-dihydrofuran-2-acetate (R06989, EC 5.5.1.1). Catalysed by muconate cycloisomerase: catB (PFLCHA0_c39200).
Step 3: (S)-5-Oxo-2,5-dihydrofuran-2-acetate <=> 2-Oxo-2,3-dihydrofuran-5-acetate (R06990, EC 5.3.3.4). Catalysed by muconolactone D-isomerase: catC (PFLCHA0_c39190).
Step 4: 2-Oxo-2,3-dihydrofuran-5-acetate <=> 3-Oxoadipate. 2-Oxo-2,3-dihydrofuran-5-acetate + H2O <=> 3-Oxoadipate (R02991, EC 3.1.1.24). Catalysed by 3-oxoadipate enol-lactonase: pcaD (PFLCHA0_c13600), rutD (PFLCHA0_c15820).

## Leucine biosynthesis, 2-oxoisovalerate => 2-oxoisocaproate (module M00432, complete in this genome)
Step 1: 3-Methyl-2-oxobutanoic acid + Acetyl-CoA <=> alpha-Isopropylmalate. alpha-Isopropylmalate + CoA <=> Acetyl-CoA + 3-Methyl-2-oxobutanoic acid + H2O (R01213, EC 2.3.3.13). Catalysed by 2-isopropylmalate synthase: leuA1 (PFLCHA0_c41840), leuA2 (PFLCHA0_c49310).
Step 2: alpha-Isopropylmalate => (2R,3S)-3-Isopropylmalate. alpha-Isopropylmalate <=> 2-Isopropylmaleate + H2O (R03968, EC 4.2.1.33). Catalysed by 3-isopropylmalate/(R)-2-methylmalate dehydratase large subunit: leuC (PFLCHA0_c21100); 3-isopropylmalate/(R)-2-methylmalate dehydratase small subunit: leuD (PFLCHA0_c21110). Then: (2R,3S)-3-Isopropylmalate <=> 2-Isopropylmaleate + H2O (R04001, EC 4.2.1.33). Catalysed by 3-isopropylmalate/(R)-2-methylmalate dehydratase large subunit: leuC; 3-isopropylmalate/(R)-2-methylmalate dehydratase small subunit: leuD.
Step 3: (2R,3S)-3-Isopropylmalate <=> 4-Methyl-2-oxopentanoate. (2R,3S)-3-Isopropylmalate + NAD+ <=> (2S)-2-Isopropyl-3-oxosuccinate + NADH + H+ (R04426, EC 1.1.1.85). Catalysed by 3-isopropylmalate dehydrogenase: leuB (PFLCHA0_c21130). Then: 4-Methyl-2-oxopentanoate + CO2 <=> (2S)-2-Isopropyl-3-oxosuccinate (R01652). Non-enzymatic.

## Fatty acid biosynthesis, initiation (module M00082, complete in this genome)
Step 1: Acetyl-CoA <=> Malonyl-CoA. ATP + Acetyl-CoA + HCO3- <=> ADP + Orthophosphate + Malonyl-CoA (R00742, EC 6.4.1.2). Catalysed by acetyl-CoA carboxylase, biotin carboxylase subunit: accC1 (PFLCHA0_c06810), accC2 (PFLCHA0_c46210); acetyl-CoA carboxylase carboxyl transferase subunit alpha: accA1 (PFLCHA0_c12120); acetyl-CoA carboxylase carboxyl transferase subunit beta: accD (PFLCHA0_c21200); acetyl-CoA carboxylase biotin carboxyl carrier protein: accB1 (PFLCHA0_c06820), accB2 (PFLCHA0_c46220).
Step 2: Malonyl-CoA <=> Malonyl-[acyl-carrier protein]. Malonyl-CoA + Acyl-carrier protein <=> CoA + Malonyl-[acyl-carrier protein] (R01626, EC 2.3.1.39). Catalysed by [acyl-carrier-protein] S-malonyltransferase: fabD1 (PFLCHA0_c18320).
Step 3: From the substrate of step 1: Acetyl-CoA <=> Acetyl-[acyl-carrier protein]. Reaction R01624. No gene is listed for this step.
Step 4: Acetyl-[acyl-carrier protein] + Malonyl-[acyl-carrier protein] <=> Acetoacetyl-[acp]. Reaction R04355 (fabF2, fabB, PFLCHA0_c30330, fabF1, fabF3, fabF4), as in step 1 of module M00083.
* Alternative to steps 3-4: Acetyl-CoA + Malonyl-[acyl-carrier protein] <=> Acetoacetyl-[acp]. Acetyl-CoA + Malonyl-[acyl-carrier protein] <=> Acetoacetyl-[acp] + CoA + CO2 (R10707, EC 2.3.1.180). Catalysed by 3-oxoacyl-[acyl-carrier-protein] synthase III: fabH2 (PFLCHA0_c16640), PFLCHA0_c16960, fabH3 (PFLCHA0_c60930).

## Pyrrolnitrin biosynthesis, tryptophan => pyrrolnitrin (module M00790, complete in this genome)
Step 1: L-Tryptophan <=> 7-Chloro-L-tryptophan. L-Tryptophan + FADH2 + Cl- + Oxygen + H+ <=> 7-Chloro-L-tryptophan + FAD + 2 H2O (R09570, EC 1.14.19.9). Catalysed by tryptophan 7-halogenase: PFLCHA0_c36450.
Step 2: 7-Chloro-L-tryptophan <=> Monodechloroaminopyrrolnitrin. 7-Chloro-L-tryptophan + Oxygen <=> Monodechloroaminopyrrolnitrin + CO2 + 2 H2O (R11105). Catalysed by monodechloroaminopyrrolnitrin synthase: prnB (PFLCHA0_c36460).
Step 3: Monodechloroaminopyrrolnitrin <=> Aminopyrrolnitrin. Monodechloroaminopyrrolnitrin + FADH2 + Cl- + Oxygen + H+ <=> Aminopyrrolnitrin + FAD + 2 H2O (R11106, EC 1.14.19.-). Catalysed by tetracycline 7-halogenase / FADH2 O2-dependent halogenase: pltM (PFLCHA0_c28420), pltD (PFLCHA0_c28480), prnC (PFLCHA0_c36470).
Step 4: Aminopyrrolnitrin <=> Pyrrolnitrin. Aminopyrrolnitrin + 2 NADPH + 2 Oxygen + 2 H+ <=> Pyrrolnitrin + 2 NADP+ + 2 H2O (R11107, EC 1.14.13.-). Catalysed by aminopyrrolnitrin oxygenase: prnD (PFLCHA0_c36480).

## dTDP-L-Rha biosynthesis, Glc-1P => dTDP-L-Rha (module M00793, complete in this genome)
Step 1: D-Glucose 1-phosphate <=> dTDP-glucose. dTTP + D-Glucose 1-phosphate <=> Diphosphate + dTDP-glucose (R02328, EC 2.7.7.24). Catalysed by glucose-1-phosphate thymidylyltransferase: rmlA (PFLCHA0_c03100).
Step 2: dTDP-glucose <=> dTDP-4-oxo-6-deoxy-D-glucose. dTDP-glucose <=> dTDP-4-oxo-6-deoxy-D-glucose + H2O (R06513, EC 4.2.1.46). Catalysed by dTDP-glucose 4,6-dehydratase: rffG (PFLCHA0_c03110).
Step 3: dTDP-4-oxo-6-deoxy-D-glucose <=> dTDP-4-dehydro-beta-L-rhamnose (R06514, EC 5.1.3.13). Catalysed by dTDP-4-dehydrorhamnose 3,5-epimerase: rmlC (PFLCHA0_c03090).
Step 4: dTDP-4-dehydro-beta-L-rhamnose <=> dTDP-L-rhamnose. dTDP-L-rhamnose + NADP+ <=> dTDP-4-dehydro-beta-L-rhamnose + NADPH + H+ (R02777, EC 1.1.1.133). Catalysed by dTDP-4-dehydrorhamnose reductase: rfbD (PFLCHA0_c03080).

## Lipoic acid biosynthesis, plants and bacteria, octanoyl-ACP => dihydrolipoyl-E2/H (module M00881, complete in this genome)
Step 1: Octanoyl-[acp] <=> [Lipoyl-carrier protein E2]-N6-octanoyl-L-lysine. Octanoyl-[acp] + Lipoyl-carrier protein E2 <=> [Lipoyl-carrier protein E2]-N6-octanoyl-L-lysine + Acyl-carrier protein (R12427, EC 2.3.1.181). Catalysed by lipoyl(octanoyl) transferase: lipB (PFLCHA0_c54160).
Step 2: [Lipoyl-carrier protein E2]-N6-octanoyl-L-lysine <=> Enzyme N6-(dihydrolipoyl)lysine. [Lipoyl-carrier protein E2]-N6-octanoyl-L-lysine + [Fe-S] cluster scaffold protein carrying a [4Fe-4S]2+ cluster + 2 S-Adenosyl-L-methionine + 2 Reduced [2Fe-2S] ferredoxin + 8 H+ <=> Enzyme N6-(dihydrolipoyl)lysine + [Fe-S] cluster scaffold protein + 2 Hydrogen sulfide + 4 Fe2+ + 2 L-Methionine + 2 5'-Deoxyadenosine + 2 Oxidized [2Fe-2S] ferredoxin (R12423, EC 2.8.1.8). Catalysed by lipoyl synthase: lipA (PFLCHA0_c54150).
Step 3: From the substrate of step 1: Octanoyl-[acp] <=> [Glycine cleavage system H]-N6-octanoyl-L-lysine. Octanoyl-[acp] + Glycine cleavage system H <=> [Glycine cleavage system H]-N6-octanoyl-L-lysine + Acyl-carrier protein (R12428, EC 2.3.1.181). Catalysed by lipoyl(octanoyl) transferase: lipB.
Step 4: [Glycine cleavage system H]-N6-octanoyl-L-lysine <=> Dihydrolipoylprotein. [Glycine cleavage system H]-N6-octanoyl-L-lysine + [Fe-S] cluster scaffold protein carrying a [4Fe-4S]2+ cluster + 2 S-Adenosyl-L-methionine + 2 Reduced [2Fe-2S] ferredoxin + 8 H+ <=> Dihydrolipoylprotein + [Fe-S] cluster scaffold protein + 2 Hydrogen sulfide + 4 Fe2+ + 2 L-Methionine + 2 5'-Deoxyadenosine + 2 Oxidized [2Fe-2S] ferredoxin (R12424, EC 2.8.1.8). Catalysed by lipoyl synthase: lipA.

## Hydroxyproline degradation, trans-4-hydroxy-L-proline => 2-oxoglutarate (module M00948, complete in this genome)
Step 1: Hydroxyproline <=> cis-4-Hydroxy-D-proline (R03296, EC 5.1.1.8). Catalysed by 4-hydroxyproline epimerase: PFLCHA0_c14490.
Step 2: cis-4-Hydroxy-D-proline <=> 1-Pyrroline-4-hydroxy-2-carboxylate. cis-4-Hydroxy-D-proline + Acceptor <=> 1-Pyrroline-4-hydroxy-2-carboxylate + Reduced acceptor (R11428, EC 1.5.99.-). Catalysed by D-hydroxyproline dehydrogenase subunit beta: PFLCHA0_c14480; D-hydroxyproline dehydrogenase subunit alpha: PFLCHA0_c14460; D-hydroxyproline dehydrogenase subunit gamma: PFLCHA0_c14470.
Step 3: 1-Pyrroline-4-hydroxy-2-carboxylate <=> 2,5-Dioxopentanoate. 1-Pyrroline-4-hydroxy-2-carboxylate + H2O <=> 2,5-Dioxopentanoate + Ammonia (R02280, EC 3.5.4.22). Catalysed by 1-pyrroline-4-hydroxy-2-carboxylate deaminase: dapA2 (PFLCHA0_c14500).
Step 4: 2,5-Dioxopentanoate <=> 2-Oxoglutarate. 2,5-Dioxopentanoate + NADP+ + H2O <=> 2-Oxoglutarate + NADPH + H+ (R00264, EC 1.2.1.26, 1.2.1.3). Catalysed by aldehyde dehydrogenase (NAD+): yfmT (PFLCHA0_c35090), puuC3 (PFLCHA0_c36890); 2,5-dioxopentanoate dehydrogenase: aldH1 (PFLCHA0_c14520), aldH2 (PFLCHA0_c15670).

## Guanine ribonucleotide degradation, GMP => Urate (module M00959, complete in this genome)
Step 1: GMP <=> Guanosine. GMP + H2O <=> Guanosine + Orthophosphate (R01227, EC 3.1.3.5, 3.1.3.-). Catalysed by 5'-nucleotidase: yhcR, PFLCHA0_c43360; 5'/3'-nucleotidase: surE; GMP/IMP 5'-nucleotidase: PFLCHA0_c03020.
Step 2: Guanosine <=> Guanine. Guanosine + Orthophosphate <=> Guanine + alpha-D-Ribose 1-phosphate (R02147, EC 2.4.2.1). Catalysed by purine-nucleoside/S-methyl-5'-thioadenosine phosphorylase / adenosine deaminase: PFLCHA0_c51610, PFLCHA0_c52790; purine/pyrimidine-nucleoside phosphorylase: PFLCHA0_c42640.
Step 3: Guanine <=> Xanthine. Guanine + H2O <=> Xanthine + Ammonia (R01676, EC 3.5.4.3). Catalysed by guanine deaminase: guaD1 (PFLCHA0_c02230), guaD2 (PFLCHA0_c19270).
Step 4: Xanthine <=> Urate. Reaction R02103 (hcrC, xdhA), as in step 7 of module M00958.

## UDP-MurNAc biosynthesis, anhMurNAc => UDP-MurNAc (module M00996, complete in this genome)
Step 1: 1,6-Anhydro-N-acetyl-beta-muramate <=> N-Acetylmuramic acid 6-phosphate. ATP + 1,6-Anhydro-N-acetyl-beta-muramate + H2O <=> ADP + N-Acetylmuramic acid 6-phosphate (R12755, EC 2.7.1.170). Catalysed by anhydro-N-acetylmuramic acid kinase: anmK (PFLCHA0_c55620).
Step 2: N-Acetylmuramic acid 6-phosphate <=> N-Acetylmuramate. N-Acetylmuramic acid 6-phosphate + H2O <=> N-Acetylmuramate + Orthophosphate (R11785, EC 3.1.3.105). Catalysed by N-acetyl-D-muramate 6-phosphate phosphatase: gph2 (PFLCHA0_c43900).
Step 3: N-Acetylmuramate <=> N-Acetylmuramic acid alpha-1-phosphate. N-Acetylmuramate + ATP <=> N-Acetylmuramic acid alpha-1-phosphate + ADP (R11024, EC 2.7.1.221). Catalysed by N-acetylmuramate 1-kinase: PFLCHA0_c55980.
Step 4: N-Acetylmuramic acid alpha-1-phosphate <=> UDP-N-acetylmuramate. N-Acetylmuramic acid alpha-1-phosphate + UTP <=> UDP-N-acetylmuramate + Diphosphate (R11025, EC 2.7.7.99). Catalysed by N-acetyl-alpha-D-muramate 1-phosphate uridylyltransferase: PFLCHA0_c55970.

## Serine biosynthesis, glycerate-3P => serine (module M00020, complete in this genome)
Step 1: 3-Phospho-D-glycerate <=> 3-Phosphonooxypyruvate. 3-Phospho-D-glycerate + NAD+ <=> 3-Phosphonooxypyruvate + NADH + H+ (R01513, EC 1.1.1.95). Catalysed by D-3-phosphoglycerate dehydrogenase / 2-oxoglutarate reductase: serA2 (PFLCHA0_c58650).
Step 2: 3-Phosphonooxypyruvate <=> O-Phospho-L-serine. O-Phospho-L-serine + 2-Oxoglutarate <=> 3-Phosphonooxypyruvate + L-Glutamate (R04173, EC 2.6.1.52). Catalysed by phosphoserine aminotransferase: serC.
Step 3: O-Phospho-L-serine <=> L-Serine. O-Phospho-L-serine + H2O <=> L-Serine + Orthophosphate (R00582, EC 3.1.3.3). Catalysed by phosphoserine phosphatase: serB (PFLCHA0_c05600); phosphoserine / homoserine phosphotransferase: PFLCHA0_c18860.

## Phenylalanine biosynthesis, chorismate => phenylpyruvate => phenylalanine (module M00024, complete in this genome)
Step 1: Chorismate <=> Prephenate (R01715, EC 5.4.99.5). Catalysed by chorismate mutase: PFLCHA0_c03920; chorismate mutase / prephenate dehydratase: pheA (PFLCHA0_c43840).
Step 2: Prephenate <=> Phenylpyruvate. Prephenate <=> Phenylpyruvate + H2O + CO2 (R01373, EC 4.2.1.51, 4.2.1.91). Catalysed by cyclohexadienyl dehydratase: pheC (PFLCHA0_c15320); chorismate mutase / prephenate dehydratase: pheA.
Step 3: Phenylpyruvate <=> L-Phenylalanine. L-Phenylalanine + 2-Oxoglutarate <=> Phenylpyruvate + L-Glutamate (R00694, EC 2.6.1.1, 2.6.1.57, 2.6.1.9). Catalysed by aspartate aminotransferase: PFLCHA0_c21800; aspartate aminotransferase: phhC; histidinol-phosphate aminotransferase: hisC1, hisC2; aromatic-amino-acid transaminase: aspC1.

## Tyrosine biosynthesis, chorismate => arogenate => tyrosine (module M00040, complete in this genome)
Step 1: Chorismate <=> Prephenate. Reaction R01715 (PFLCHA0_c03920, pheA), as in step 1 of module M00024.
Step 2: Prephenate <=> L-Arogenate. Oxaloacetate + L-Arogenate <=> L-Aspartate + Prephenate (R01731, EC 2.6.1.57). Catalysed by aromatic-amino-acid transaminase: aspC1.
Step 3: L-Arogenate <=> L-Tyrosine. L-Arogenate + NAD+ <=> L-Tyrosine + CO2 + NADH + H+ (R00732, EC 1.3.1.43). Catalysed by cyclohexadieny/prephenate dehydrogenase / 3-phosphoshikimate 1-carboxyvinyltransferase: aroA1.

## Proline biosynthesis, glutamate => proline (module M00015, complete in this genome)
Step 1: L-Glutamate <=> L-Glutamyl 5-phosphate. ATP + L-Glutamate <=> ADP + L-Glutamyl 5-phosphate (R00239, EC 2.7.2.11). Catalysed by glutamate 5-kinase: proB (PFLCHA0_c53000).
Step 2: L-Glutamyl 5-phosphate <=> L-Glutamate 5-semialdehyde. L-Glutamate 5-semialdehyde + Orthophosphate + NADP+ <=> L-Glutamyl 5-phosphate + NADPH + H+ (R03313, EC 1.2.1.41). Catalysed by glutamate-5-semialdehyde dehydrogenase: proA (PFLCHA0_c54260).
Step 3: L-Glutamate 5-semialdehyde <=> (S)-1-Pyrroline-5-carboxylate. L-Glutamate 5-semialdehyde <=> (S)-1-Pyrroline-5-carboxylate + H2O (R03314). Non-enzymatic.
Step 4: (S)-1-Pyrroline-5-carboxylate <=> L-Proline. L-Proline + NADP+ <=> (S)-1-Pyrroline-5-carboxylate + NADPH + H+ (R01251, EC 1.5.1.2). Catalysed by pyrroline-5-carboxylate reductase: proC (PFLCHA0_c57930).

## UDP-Glc biosynthesis, Glc => UDP-Glc (module M00549, complete in this genome)
Step 1: alpha-D-Glucose <=> alpha-D-Glucose 6-phosphate. ATP + alpha-D-Glucose <=> ADP + alpha-D-Glucose 6-phosphate (R01786, EC 2.7.1.2). Catalysed by glucokinase: glk (PFLCHA0_c46960).
Step 2: alpha-D-Glucose 6-phosphate <=> D-Glucose 1-phosphate. D-Glucose 1-phosphate <=> alpha-D-Glucose 6-phosphate (R00959, EC 5.4.2.2). Catalysed by phosphoglucomutase: celB (PFLCHA0_c32610); phosphomannomutase / phosphoglucomutase: algC (PFLCHA0_c60130).
